Polycyclic aromatic hydrocarbon degradation in Kytococcus sedentarius (strain ATCC 14392 / DSM 20547 / CCM 314 / 541)
Subsystem of Path2Models BMID000000140788, a genome-scale metabolic model of Kytococcus sedentarius (strain ATCC 14392 / DSM 20547 / CCM 314 / 541). It holds 3 reactions and 2 genes.
The model assigns no subsystems; reactions are grouped by the KEGG pathway of their KEGG reaction, so a group may be only a fragment of its pathway. Arrows are two-way because the pipeline did not curate directions.

- 1-phenanthrol + CH3-R <-> L-argininium(1+) + 1-methoxyphenanthrene in the intracellular. R05657 (EC 2.1.1.-), encoded by Ksed_13580 or Ksed_15760.
- CH3-R + 1-Hydroxy-6-methoxypyrene <-> 1,6-Dimethoxypyrene + L-argininium(1+) in the intracellular. R09180 (EC 2.1.1.-), encoded by Ksed_13580 or Ksed_15760.
- H(+) + S-adenosyl-L-homocysteine + 1-Methoxypyrene <-> S-adenosyl-L-methionine + 1-Hydroxypyrene in the intracellular. R09177 (EC 2.1.1.-), encoded by Ksed_13580 or Ksed_15760.

Genes: Ksed_13580, Ksed_15760